One subsystem of Model Exported from COBRA Toolbox (emilpaulitz/PCM), a genome-scale metabolic model of an organism or community that the file does not name: 3 reactions and 3 genes.

- Adenosine 5-triphosphate + H+, proton + Selenate -> Diphosphate, Pyrophosphate + Adenylyl selenate in the chloroplast. ATP:selenate adenylyltransferase, encoded by ATws_4_3G31900. Imported from aragem model, gpr from Uniprot
- Adenosine 5-triphosphate + H+, proton + Selenate -> Diphosphate, Pyrophosphate + Adenylyl selenate in the chloroplast. ATP:selenate adenylyltransferase, encoded by ATws_4_4G20310. Imported from aragem model, gpr from Uniprot
- Adenosine 5-triphosphate + H+, proton + Selenate -> Diphosphate, Pyrophosphate + Adenylyl selenate in the chloroplast. ATP:selenate adenylyltransferase, encoded by ATws_4_5G42660. Imported from aragem model, gpr from Uniprot

Subsystem: MetaCyc:selenate reduction